Transport in an organism or community that the file does not name (part 1 of 2)
Subsystem of SRR9220570.asm1 (Gibbons-Lab/2021_microbiome_course_data), a genome-scale metabolic model of an organism or community that the file does not name. It holds 159 reactions and 129 genes.
The model file names no subsystems; reactions are grouped by the subsystem or pathway that their identifiers have in BiGG, VMH, KEGG or MetaCyc, so a group may be only a fragment of its pathway.

1. 2 Phosphoglycolate transport inout via proton symport (2PGLYCt6)
   2-Phosphoglycolate [extracellular space] + H+ [extracellular space] <=> 2-Phosphoglycolate [cytosol] + H+ [cytosol]
   MetaNetX MNXR94822

2. 3 methylbutanoic acid transport H symport (3MBAt6)
   3 methylbutanoic acid [cytosol] + H+ [cytosol] <=> 3 methylbutanoic acid [extracellular space] + H+ [extracellular space]

3. MNXR68734 (4HBAt)
   4-Hydroxy-benzyl alcohol [extracellular space] <=> 4-Hydroxy-benzyl alcohol [cytosol]

4. Trans-4-Hydroxy-L-proline transport (transport mechanism unknown - evidence from biolog data) (4HPRO_LT_Et)
   Trans 4 Hydroxy L proline [extracellular space] <=> Trans 4 Hydroxy L proline [cytosol]

5. Acetoacetate transport (transport mechanism unknown - evidence from biolog data) (ACAC_Et)
   Acetoacetate [extracellular space] <=> Acetoacetate [cytosol]

6. N-Acetyl-D-glucosamine transport via PEP:Pyr PTS (ACGApts)
   N-Acetyl-D-glucosamine [extracellular space] + Phosphoenolpyruvate [cytosol] => N-Acetyl-D-glucosamine 6-phosphate [cytosol] + Pyruvate [cytosol]
   Genes: k141_19_103 or k141_19_306 or (k141_19_103 and k141_19_306)
   MetaNetX MNXR95253

7. Galactose transport via PTS (GALpts)
   D-Galactose [extracellular space] + Phosphoenolpyruvate [cytosol] <=> D-Galactose 6-phosphate [cytosol] + Pyruvate [cytosol]
   Genes: k141_19_103

8. L-alanine transport via ABC system (ALAabc)
   L-Alanine [extracellular space] + ATP [cytosol] + H2O [cytosol] => ADP [cytosol] + L-Alanine [cytosol] + H+ [cytosol] + Phosphate [cytosol]
   Genes: k141_29_126 or k141_29_127 or k141_29_349 or k141_3_2 or k141_3_3 or (k141_28_18 and k141_28_19 and k141_28_20 and k141_28_21)
   MetaNetX MNXR95703

9. Arbutin transport via PEPPyr PTS (ARBTpts)
   Arbutin [extracellular space] + Phosphoenolpyruvate [cytosol] => Arbutin 6-phosphate [cytosol] + Pyruvate [cytosol]
   Genes: k141_19_103 or (k141_19_103 and k141_19_306)
   Rhea 34943, 34944; MetaNetX MNXR95932

10. L-arabinose transport via ABC system (ARBabc), EC 3.6.3.17
   L-Arabinose [extracellular space] + ATP [cytosol] + H2O [cytosol] => ADP [cytosol] + L-Arabinose [cytosol] + H+ [cytosol] + Phosphate [cytosol]
   Genes: k141_23_72 and k141_3_7 and k141_5_21
   MetaNetX MNXR95935

11. L-arabinose transport via proton symport (ARBt2r)
   L-Arabinose [extracellular space] + H+ [extracellular space] => L-Arabinose [cytosol] + H+ [cytosol]
   Genes: k141_3_8 or k141_9_225
   MetaNetX MNXR95936

12. L-ascorbate transport via PEP:Pyr PTS (ASCBpts)
   L-Ascorbate [extracellular space] + Phosphoenolpyruvate [cytosol] => L-ascorbate-6-phosphate [cytosol] + Pyruvate [cytosol]
   Genes: k141_19_103 and k141_19_99

13. L-aspartate transport via ABC system (ASPabc), EC 3.6.3.21
   L-Aspartate [extracellular space] + ATP [cytosol] + H2O [cytosol] => ADP [cytosol] + L-Aspartate [cytosol] + H+ [cytosol] + Phosphate [cytosol]
   Genes: k141_29_126 or k141_29_127 or k141_29_349 or k141_3_2 or k141_3_3 or (k141_21_15 and k141_29_128) or (k141_29_126 and k141_29_127)
   Rhea 29039, 29040; MetaNetX MNXR96103

14. Beta Alanine transport in via proton symport (BALAt2r)
   Beta-Alanine [extracellular space] + H+ [extracellular space] => Beta-Alanine [cytosol] + H+ [cytosol]
   Genes: k141_23_58
   Rhea 29459, 29460; MetaNetX MNXR96212

15. Biotin ABC transporter (BTNt)
   ATP [cytosol] + Biotin [extracellular space] + H2O [cytosol] => ADP [cytosol] + Biotin [cytosol] + H+ [cytosol] + Phosphate [cytosol]
   Genes: k141_29_550

16. Calcium efflux  via ABC system (CA2abc1), EC 3.6.3.8
   ATP [cytosol] + Calcium [cytosol] + H2O [cytosol] => ADP [cytosol] + Calcium [extracellular space] + H+ [cytosol] + Phosphate [cytosol]
   Genes: k141_7_3
   Rhea 18105, 18106; MetaNetX MNXR96435

17. Cadmium transport out via ABC system (CD2abc1), EC 3.6.3.3, 3.6.3.46
   ATP [cytosol] + Cadmium [cytosol] + H2O [cytosol] => ADP [cytosol] + Cadmium [extracellular space] + H+ [cytosol] + Phosphate [cytosol]
   Genes: k141_12_22 or k141_13_67
   Rhea 12132, 12133; MetaNetX MNXR96495

18. Cellobiose transport via ATP transporter (CELLBabc)
   ATP [cytosol] + Cellobiose [extracellular space] + H2O [cytosol] => ADP [cytosol] + Cellobiose [cytosol] + H+ [cytosol] + Phosphate [cytosol]
   Genes: (k141_19_238 and k141_19_239) or (k141_19_237 and k141_19_238 and k141_19_241)
   MetaNetX MNXR96587

19. Choline transport via ABC system (CHLabc)
   ATP [cytosol] + Choline [extracellular space] + H2O [cytosol] => ADP [cytosol] + Choline [cytosol] + H+ [cytosol] + Phosphate [cytosol]
   Genes: k141_29_394 or k141_9_75
   Rhea 38715, 38716; MetaNetX MNXR96691

20. COAt
   CoA [extracellular space] <=> CoA [cytosol]
   MetaNetX MNXR96815

21. L-cysteine transport via ABC system (CYSabc), EC 3.6.3.21
   ATP [cytosol] + L-Cysteine [extracellular space] + H2O [cytosol] => ADP [cytosol] + L-Cysteine [cytosol] + H+ [cytosol] + Phosphate [cytosol]
   Genes: k141_29_126 or k141_29_127 or k141_29_349 or k141_3_2 or k141_3_3 or (k141_29_126 and k141_3_3)
   Rhea 29783, 29784; MetaNetX MNXR97025

22. D-alanine transport via proton symport (DALAt2r)
   D-Alanine [extracellular space] + H+ [extracellular space] => D-Alanine [cytosol] + H+ [cytosol]
   Genes: k141_13_96 or k141_19_6
   Rhea 28903, 28904; MetaNetX MNXR97135

23. Dextrin transport in via proton symport (DEXTRINt2)
   Dextrin [extracellular space] + H+ [extracellular space] => Dextrin [cytosol] + H+ [cytosol]
   MetaNetX MNXR97260

24. Dipeptide transport via ABC system  ala asp (DIPEPabc1)
   Ala L asp L [extracellular space] + ATP [cytosol] + H2O [cytosol] => ADP [cytosol] + Ala L asp L [cytosol] + H+ [cytosol] + Phosphate [cytosol]
   Genes: k141_19_238 and k141_9_119 and k141_9_92
   Rhea 37263, 37264; MetaNetX MNXR97467

25. Dipeptide transport via ABC system  gly glu (DIPEPabc10)
   ATP [cytosol] + Gly glu L [extracellular space] + H2O [cytosol] => ADP [cytosol] + Gly glu L [cytosol] + H+ [cytosol] + Phosphate [cytosol]
   Genes: k141_19_238 and k141_9_119 and k141_9_92
   MetaNetX MNXR97468

26. Dipeptide transport via ABC system  met ala (DIPEPabc12)
   ATP [cytosol] + H2O [cytosol] + Met L ala L C8H16N2O3S [extracellular space] => ADP [cytosol] + H+ [cytosol] + Met L ala L C8H16N2O3S [cytosol] + Phosphate [cytosol]
   Genes: k141_19_238 and k141_9_119 and k141_9_92
   MetaNetX MNXR97470

27. Dipeptide transport via ABC system  gly asp (DIPEPabc13)
   ATP [cytosol] + Gly asp L [extracellular space] + H2O [cytosol] => ADP [cytosol] + Gly asp L [cytosol] + H+ [cytosol] + Phosphate [cytosol]
   Genes: k141_19_238 and k141_9_119 and k141_9_92
   MetaNetX MNXR142734

28. Dipeptide transport via ABC system  gly pro L (DIPEPabc14)
   ATP [cytosol] + Gly pro L C7H12N2O3 [extracellular space] + H2O [cytosol] => ADP [cytosol] + Gly pro L C7H12N2O3 [cytosol] + H+ [cytosol] + Phosphate [cytosol]
   Genes: k141_19_238 and k141_9_119 and k141_9_92
   MetaNetX MNXR97472

29. Dipeptide transport via ABC system  cgly (DIPEPabc15)
   ATP [cytosol] + Cys Gly [extracellular space] + H2O [cytosol] => ADP [cytosol] + Cys Gly [cytosol] + H+ [cytosol] + Phosphate [cytosol]
   Genes: k141_19_238 and k141_9_119 and k141_9_92
   MetaNetX MNXR96656

30. Dipeptide transport via ABC system  ala glu (DIPEPabc3)
   Ala L glu L [extracellular space] + ATP [cytosol] + H2O [cytosol] => ADP [cytosol] + Ala L glu L [cytosol] + H+ [cytosol] + Phosphate [cytosol]
   Genes: k141_19_238 and k141_9_119 and k141_9_92
   MetaNetX MNXR97474

31. Dipeptide transport via ABC system  gly asn (DIPEPabc8)
   ATP [cytosol] + Gly asn L [extracellular space] + H2O [cytosol] => ADP [cytosol] + Gly asn L [cytosol] + H+ [cytosol] + Phosphate [cytosol]
   Genes: k141_19_238 and k141_9_119 and k141_9_92
   MetaNetX MNXR97479

32. 5-Deoxy-D-ribose transport by diffusion (DRIBtex_1)
   5'-deoxyribose [cytosol] => 5'-deoxyribose [extracellular space]

33. D-serine transport via proton symport (DSERt2)
   H+ [extracellular space] + D-Serine [extracellular space] => H+ [cytosol] + D-Serine [cytosol]
   Genes: k141_13_96 or k141_19_6
   MetaNetX MNXR97798

34. 1-deoxy-d-xyluose transport (DXYLUDtex)
   1-deoxy-D-xylulose [extracellular space] <=> 1-deoxy-D-xylulose [periplasm]
   Rhea 28446, 28447; MetaNetX MNXR97833

35. Iron (II) transport via ABC system (FE2abc)
   ATP [cytosol] + Fe2+ [extracellular space] + H2O [cytosol] => ADP [cytosol] + Fe2+ [cytosol] + H+ [cytosol] + Phosphate [cytosol]
   Genes: k141_29_170 or k141_29_231 or k141_29_496
   MetaNetX MNXR99504

36. Iron (III) transport via ABC system (FE3abc), EC 3.6.3.30
   ATP [cytosol] + Iron (Fe3+) [extracellular space] + H2O [cytosol] => ADP [cytosol] + Iron (Fe3+) [cytosol] + H+ [cytosol] + Phosphate [cytosol]
   Genes: k141_19_126 or k141_19_151 or k141_20_19 or k141_29_325 or k141_9_75
   Rhea 12332, 12333; MetaNetX MNXR99525

37. Ferric iron uptake, plasma membrane (FE3t)
   Iron (Fe3+) [extracellular space] <=> Iron (Fe3+) [cytosol]
   Genes: k141_19_16
   Rhea 34971, 34972; MetaNetX MNXR99522

38. Iron  III  dicitrate transport via ABC system (FEDCabc)
   ATP [cytosol] + 2 Citrate [extracellular space] + Iron (Fe3+) [extracellular space] + H2O [cytosol] => ADP [cytosol] + 2 Citrate [cytosol] + Iron (Fe3+) [cytosol] + H+ [cytosol] + Phosphate [cytosol]
   Genes: k141_29_231
   MetaNetX MNXR99538

39. D-fructose transport via PEP:Pyr PTS (FRUpts)
   D-Fructose [extracellular space] + Phosphoenolpyruvate [cytosol] => D-Fructose 1-phosphate [cytosol] + Pyruvate [cytosol]
   Genes: k141_19_103 or k141_19_99 or (k141_19_103 and k141_19_97)
   MetaNetX MNXR99661

40. Galactitol transport via PEP:Pyr PTS (GALTpts)
   Galactitol [extracellular space] + Phosphoenolpyruvate [cytosol] => Galactitol 1-phosphate [cytosol] + Pyruvate [cytosol]
   Genes: k141_19_103
   MetaNetX MNXR100018

41. D-galactose transport via ABC system (GALabc), EC 3.6.3.17
   ATP [cytosol] + D-Galactose [extracellular space] + H2O [cytosol] => ADP [cytosol] + D-Galactose [cytosol] + H+ [cytosol] + Phosphate [cytosol]
   Genes: k141_29_138 or (k141_26_27 and k141_26_28)
   MetaNetX MNXR100023

42. D galactose transport in via proton symport (GALt2)
   D-Galactose [extracellular space] + H+ [extracellular space] => D-Galactose [cytosol] + H+ [cytosol]
   Genes: k141_6_35
   Rhea 29019, 29020; MetaNetX MNXR100026

43. D-glucosamine transport via PEP:Pyr PTS (GAMpts)
   D-Glucosamine [extracellular space] + Phosphoenolpyruvate [cytosol] => D-Glucosamine 6-phosphate [cytosol] + Pyruvate [cytosol]
   Genes: k141_19_103 or k141_19_306
   MetaNetX MNXR100034

44. D gluconate transport via proton symport (GLCNt2ir)
   D Gluconate [extracellular space] + H+ [extracellular space] => D Gluconate [cytosol] + H+ [cytosol]
   Genes: k141_19_135
   Rhea 28831, 28832; MetaNetX MNXR100209

45. D-gluconate transport via proton symport, reversible (GLCNt2r)
   D-Gluconate [extracellular space] + H+ [extracellular space] => D-Gluconate [cytosol] + H+ [cytosol]
   Genes: k141_19_135
   Rhea 28831, 28832; MetaNetX MNXR100209

46. D-glucose transport via ABC system (GLCabc), EC 3.6.3.17
   ATP [cytosol] + D-Glucose [extracellular space] + H2O [cytosol] => ADP [cytosol] + D-Glucose [cytosol] + H+ [cytosol] + Phosphate [cytosol]
   Genes: (k141_26_27 and k141_26_28) or (k141_3_7 and k141_5_21) or (k141_19_46 and k141_21_23 and k141_25_15) or (k141_21_23 and k141_29_4 and k141_3_7 and k141_6_20)
   MetaNetX MNXR100236

47. D-glucose transport via PEP:Pyr PTS (GLCpts)
   D-Glucose [extracellular space] + Phosphoenolpyruvate [cytosol] => D-Glucose 6-phosphate [cytosol] + Pyruvate [cytosol]
   Genes: k141_19_103 or k141_19_306 or (k141_19_103 and k141_19_306)
   MetaNetX MNXR100237

48. L-glutamine transport via ABC system (GLNabc), EC 3.6.3.21
   ATP [cytosol] + L-Glutamine [extracellular space] + H2O [cytosol] => ADP [cytosol] + L-Glutamine [cytosol] + H+ [cytosol] + Phosphate [cytosol]
   Genes: k141_29_126 or k141_29_127 or k141_29_349 or k141_29_46 or k141_3_2 or k141_3_3 or (k141_29_126 and k141_29_127) or (k141_29_129 and k141_29_46) or (k141_22_5 and k141_29_32 and k141_3_5) or (k141_21_15 and k141_29_128 and k141_29_129 and k141_29_32) or (k141_29_127 and k141_29_31 and k141_29_32 and k141_29_34)
   Rhea 29895, 29896; MetaNetX MNXR100258

49. Glucan transport via ATP transporter (GLUCAN2abc)
   ATP [cytosol] + Beta-1,3/1,4-glucan (Barley, n=6, Glc beta1->3,4 Glc) [extracellular space] + H2O [cytosol] => ADP [cytosol] + Beta-1,3/1,4-glucan (Barley, n=6, Glc beta1->3,4 Glc) [cytosol] + H+ [cytosol] + Phosphate [cytosol]
   Genes: k141_19_237 and k141_19_238 and k141_29_260
   MetaNetX MNXR100279

50. Glucan transport via ATP transporter (GLUCANabc)
   ATP [cytosol] + Beta-1,3/1,4-glucan (Barley, n=4, Glc beta1->3,4 Glc) [extracellular space] + H2O [cytosol] => ADP [cytosol] + Beta-1,3/1,4-glucan (Barley, n=4, Glc beta1->3,4 Glc) [cytosol] + H+ [cytosol] + Phosphate [cytosol]
   Genes: k141_19_237 and k141_19_238 and k141_29_260
   MetaNetX MNXR100280

51. L-glutamate transport via ABC system (GLUabc), EC 3.6.3.21
   ATP [cytosol] + L-Glutamate [extracellular space] + H2O [cytosol] => ADP [cytosol] + L-Glutamate [cytosol] + H+ [cytosol] + Phosphate [cytosol]
   Genes: k141_29_126 or k141_29_127 or k141_29_349 or k141_3_2 or k141_3_3 or (k141_21_15 and k141_29_128) or (k141_29_126 and k141_29_127)
   Rhea 29035, 29036; MetaNetX MNXR100299

52. Glycine betaine transport via ABC system (GLYBabc)
   ATP [cytosol] + Glycine betaine [extracellular space] + H2O [cytosol] => ADP [cytosol] + Glycine betaine [cytosol] + H+ [cytosol] + Phosphate [cytosol]
   Genes: k141_29_394 or k141_29_544 or k141_9_75 or (k141_29_544 and k141_9_24) or (k141_9_23 and k141_9_24)
   Rhea 32783, 32784; MetaNetX MNXR100314

53. Sn-Glycerol 3-phosphate transport via ABC system (GLYC3Pabc), EC 3.6.3.20
   ATP [cytosol] + Glycerol 3-phosphate [extracellular space] + H2O [cytosol] => ADP [cytosol] + Glycerol 3-phosphate [cytosol] + H+ [cytosol] + Phosphate [cytosol]
   Genes: (k141_19_44 and k141_19_47 and k141_26_35) or (k141_19_47 and k141_21_23 and k141_28_33)
   Rhea 21668, 21669; MetaNetX MNXR100320

54. Glycine transport via ABC system (GLYabcpp)
   ATP [cytosol] + Glycine [periplasm] + H2O [cytosol] => ADP [cytosol] + Glycine [cytosol] + H+ [cytosol] + Phosphate [cytosol]
   Genes: (k141_22_4 and k141_29_128 and k141_29_32) or (k141_28_18 and k141_28_19 and k141_28_20 and k141_28_21)
   MetaNetX MNXR100367

55. Glutathione transport (GTHRDt2_1)
   ATP [cytosol] + Reduced glutathione [extracellular space] + H2O [cytosol] => ADP [cytosol] + Reduced glutathione [cytosol] + H+ [cytosol] + Phosphate [cytosol]
   Genes: k141_9_119 or (k141_29_126 and k141_29_127) or (k141_29_126 and k141_3_3) or (k141_9_119 and k141_9_90) or (k141_9_119 and k141_9_89 and k141_9_90)

56. H2s transport (diffusion) (H2St1)
   Hydrogen sulfide [cytosol] <=> Hydrogen sulfide [extracellular space]
   Genes: none (spontaneous)
   MetaNetX MNXR100494

57. L-histidine transport via ABC system (HISabc), EC 3.6.3.21
   ATP [cytosol] + H2O [cytosol] + L-Histidine [extracellular space] => ADP [cytosol] + H+ [cytosol] + L-Histidine [cytosol] + Phosphate [cytosol]
   Genes: k141_22_5 or k141_29_126 or k141_29_127 or k141_29_131 or k141_29_349 or k141_3_2 or k141_3_3
   Rhea 29891, 29892; MetaNetX MNXR100644

58. L histidine reversible transport via proton symport (HISt2r)
   H+ [extracellular space] + L-Histidine [extracellular space] => H+ [cytosol] + L-Histidine [cytosol]
   Genes: k141_23_58
   Rhea 37047, 37048; MetaNetX MNXR100645

59. Hydroxymethl pyrimidine phosphate ABC transport (HMPPtr)
   4-Amino-5-hydroxymethyl-2-methylpyrimidine [extracellular space] + ATP [cytosol] + H2O [cytosol] => 4-Amino-5-hydroxymethyl-2-methylpyrimidine [cytosol] + ADP [cytosol] + H+ [cytosol] + Phosphate [cytosol]
   Genes: k141_29_537 and k141_29_538

60. Hydroquinone transport inout via proton symport (HQNt6)
   H+ [extracellular space] + Hydroquinone [extracellular space] <=> H+ [cytosol] + Hydroquinone [cytosol]
   MetaNetX MNXR100703

61. L-isoleucine transport via ABC system (ILEabc)
   ATP [cytosol] + H2O [cytosol] + L-Isoleucine [extracellular space] => ADP [cytosol] + H+ [cytosol] + L-Isoleucine [cytosol] + Phosphate [cytosol]
   Genes: k141_29_126 or k141_29_127 or k141_29_349 or k141_3_2 or k141_3_3 or (k141_28_18 and k141_28_19 and k141_28_20 and k141_28_21)
   Rhea 29819, 29820; MetaNetX MNXR100821

62. L isoleucine reversible transport via proton symport (ILEt2r)
   H+ [extracellular space] + L-Isoleucine [extracellular space] => H+ [cytosol] + L-Isoleucine [cytosol]
   Genes: k141_29_195 or (k141_29_195 and k141_29_196)
   MetaNetX MNXR100822

63. Myo-Inositol transport (transport mechanism unknown - evidence from biolog data) (INOST_Et)
   Myo-Inositol [extracellular space] <=> Myo-Inositol [cytosol]

64. Inositol transport in via ABC transport (INSTabc)
   ATP [cytosol] + H2O [cytosol] + Myo-Inositol [extracellular space] => ADP [cytosol] + H+ [cytosol] + Myo-Inositol [cytosol] + Phosphate [cytosol]
   Genes: k141_21_23 and k141_26_28 and k141_6_19
   MetaNetX MNXR100846

65. Inositol transport in via proton symport (INSTt2)
   H+ [extracellular space] + Myo-Inositol [extracellular space] => H+ [cytosol] + Myo-Inositol [cytosol]
   Genes: k141_9_100
   MetaNetX MNXR100841

66. Lactose transport via ABC system (import) (LCTSabc)
   ATP [cytosol] + H2O [cytosol] + Lactose [extracellular space] => ADP [cytosol] + H+ [cytosol] + Lactose [cytosol] + Phosphate [cytosol]
   Genes: (k141_19_237 and k141_19_241) or (k141_3_7 and k141_5_21) or (k141_5_21 and k141_5_22)
   MetaNetX MNXR101024

67. Cysteate transport via ABC system (LCYSTabc)
   L-Cysteate [extracellular space] + ATP [cytosol] + H2O [cytosol] => L-Cysteate [cytosol] + ADP [cytosol] + H+ [cytosol] + Phosphate [cytosol]
   Genes: k141_19_362
   MetaNetX MNXR101033

68. L-leucine transport via ABC system (LEUabc)
   ATP [cytosol] + H2O [cytosol] + L-Leucine [extracellular space] => ADP [cytosol] + H+ [cytosol] + L-Leucine [cytosol] + Phosphate [cytosol]
   Genes: k141_29_126 or k141_29_127 or k141_29_349 or k141_3_2 or k141_3_3 or (k141_28_18 and k141_28_19 and k141_28_20 and k141_28_21)
   Rhea 29807, 29808; MetaNetX MNXR101054

69. L leucine reversible transport via proton symport (LEUt2r)
   H+ [extracellular space] + L-Leucine [extracellular space] => H+ [cytosol] + L-Leucine [cytosol]
   Genes: k141_29_195 or k141_29_22 or (k141_29_195 and k141_29_196)
   MetaNetX MNXR101055

70. Lipoate transport via proton symport (LIPOPBt)
   H+ [extracellular space] + Lipoate [extracellular space] => H+ [cytosol] + Lipoate [cytosol]
   Genes: k141_5_50

71. Laminoribiose transport via ABC-transporter (LMN2abc)
   ATP [cytosol] + H2O [cytosol] + Laminaribiose [extracellular space] => ADP [cytosol] + H+ [cytosol] + Laminaribiose [cytosol] + Phosphate [cytosol]
   Genes: (k141_26_27 and k141_26_28) or (k141_19_237 and k141_19_238 and k141_19_241)
   MetaNetX MNXR101099

72. MALTHPabc
   ATP [cytosol] + H2O [cytosol] + Maltoheptaose [extracellular space] => ADP [cytosol] + H+ [cytosol] + Maltoheptaose [cytosol] + Phosphate [cytosol]
   Genes: k141_19_46 and k141_21_23 and k141_25_15
   MetaNetX MNXR101352

73. Maltohexaose transport via ABC system (MALTHXabc)
   ATP [cytosol] + H2O [cytosol] + Maltohexaose [extracellular space] => ADP [cytosol] + H+ [cytosol] + Maltohexaose [cytosol] + Phosphate [cytosol]
   Genes: k141_21_23 and k141_26_27 and k141_26_28
   MetaNetX MNXR101353

74. Maltotriose transport via ABC system (MALTTRabc), EC 3.6.3
   ATP [cytosol] + H2O [cytosol] + Maltotriose [extracellular space] => ADP [cytosol] + H+ [cytosol] + Maltotriose [cytosol] + Phosphate [cytosol]
   Genes: k141_26_27 or (k141_26_27 and k141_26_28) or (k141_21_23 and k141_26_27 and k141_26_28)
   MetaNetX MNXR101358

75. Maltose transport via ABC system (MALTabc), EC 3.6.3.19
   ATP [cytosol] + H2O [cytosol] + Maltose [extracellular space] => ADP [cytosol] + H+ [cytosol] + Maltose [cytosol] + Phosphate [cytosol]
   Genes: k141_21_23 or k141_26_27 or (k141_13_87 and k141_17_7) or (k141_26_27 and k141_26_28) or (k141_3_7 and k141_5_21) or (k141_19_46 and k141_21_23 and k141_25_15) or (k141_21_23 and k141_29_4 and k141_3_7 and k141_6_20)
   Rhea 22132, 22133; MetaNetX MNXR101362

76. Maltose transport via PEP:Pyr PTS (MALTpts)
   Maltose [extracellular space] + Phosphoenolpyruvate [cytosol] => Maltose 6'-phosphate [cytosol] + Pyruvate [cytosol]
   Genes: k141_19_103 or k141_19_306 or (k141_19_103 and k141_19_306)
   MetaNetX MNXR101363

77. D-Malate transport (transport mechanism unknown - evidence from biolog data) (MAL_D_Et)
   D-Malate [extracellular space] <=> D-Malate [cytosol]

78. Mannobiose transport via ABC transporter (MANBabc)
   ATP [cytosol] + H2O [cytosol] + Mannobiose (beta-1,4) [extracellular space] => ADP [cytosol] + H+ [cytosol] + Mannobiose (beta-1,4) [cytosol] + Phosphate [cytosol]
   Genes: (k141_19_238 and k141_19_239) or (k141_19_238 and k141_19_239 and k141_9_92)
   MetaNetX MNXR101393

79. Mannotriose transport via ABC transporter (MANTRabc)
   ATP [cytosol] + H2O [cytosol] + Mannotriose (beta-1,4) [extracellular space] => ADP [cytosol] + H+ [cytosol] + Mannotriose (beta-1,4) [cytosol] + Phosphate [cytosol]
   Genes: k141_19_238 and k141_19_239
   MetaNetX MNXR101398

80. D-mannose transport via PEP:Pyr PTS (MANpts)
   D-Mannose [extracellular space] + Phosphoenolpyruvate [cytosol] => D-Mannose 6-phosphate [cytosol] + Pyruvate [cytosol]
   Genes: k141_19_103 or (k141_19_103 and k141_19_306)
   MetaNetX MNXR101401